Escherichia coli str. K-12 substr. MG1655 (macsbio/efmviz): Glycerophospholipid Metabolism (part 1 of 2)
Organism: Escherichia coli
232 reactions and 20 genes.

1. Aldose reductase (acetol) (ALR4x)
   Acetol cytosol -> (R)-Propane-1,2-diol  (cytosol)
   Genes: gldA
   MetaNetX MNXR95790

2. Glycerophosphodiester phosphodiesterase (Glycerophosphocholine) (GPDDA1), EC 3.1.4.2, 3.1.4.46
   Sn-Glycero-3-phosphocholine -> Choline + Glycerol 3-phosphate  (cytosol)
   Genes: ugpQ
   KEGG R01030; MetaNetX MNXR100410

3. Glycerol-3-phosphate acyltransferase (C12:0) (G3PAT120), EC 2.3.1.15
   Dodecanoyl-ACP (n-C12:0ACP) + Glycerol 3-phosphate -> 1-dodecanoyl-sn-glycerol 3-phosphate + Acyl carrier protein  (cytosol)
   Genes: plsB
   MetaNetX MNXR99854

4. 1-tetradecanoyl-sn-glycerol 3-phosphate O-acyltransferase (n-C12:0) (AGPAT120), EC 2.3.1.51
   1-dodecanoyl-sn-glycerol 3-phosphate + Dodecanoyl-ACP (n-C12:0ACP) -> Acyl carrier protein + 1,2-didodecanoyl-sn-glycerol 3-phosphate  (cytosol)
   Genes: plsC
   MetaNetX MNXR95558

5. CDP-diacylglycerol synthetase (n-C12:0) (DASYN120), EC 2.7.7.41
   1,2-didodecanoyl-sn-glycerol 3-phosphate -> CDP-1,2-didodecanoylglycerol  (cytosol)
   Genes: cdsA
   MetaNetX MNXR97154

6. CDP-Diacylglycerol pyrophostatase (n-C12:0) (CDAPPA120), EC 3.6.1.26
   CDP-1,2-didodecanoylglycerol -> CMP + 1,2-didodecanoyl-sn-glycerol 3-phosphate  (cytosol)
   Genes: cdh
   MetaNetX MNXR96500

7. Phosphatidate phosphatase (n-C12:0) (PAPA120)
   1,2-didodecanoyl-sn-glycerol 3-phosphate -> 1,2-Diacyl-sn-glycerol (didodecanoyl, n-C12:0)  (cytosol)
   Genes: pgpB
   MetaNetX MNXR102347

8. Diacylglycerol kinase (n-C12:0) (DAGK120)
   1,2-Diacyl-sn-glycerol (didodecanoyl, n-C12:0) -> 1,2-didodecanoyl-sn-glycerol 3-phosphate  (cytosol)
   Genes: dgkA
   MetaNetX MNXR97091

9. Phosphatidylglycerol synthase (n-C12:0) (PGSA120), EC 2.7.8.5
   CDP-1,2-didodecanoylglycerol + Glycerol 3-phosphate -> CMP + Phosphatidylglycerophosphate (didodecanoyl, n-C12:0)  (cytosol)
   Genes: pgsA
   MetaNetX MNXR102589

10. Phosphatidylglycerol phosphate phosphatase (n-C14:0) (PGPP120), EC 3.1.3.27
   Phosphatidylglycerophosphate (didodecanoyl, n-C12:0) -> Phosphatidylglycerol (didodecanoyl, n-C12:0)  (cytosol)
   Genes: pgpA or pgpB
   MetaNetX MNXR102560

11. Lysophospholipase L2 (acyltransferase, 2-acyl-glycerophosphoethanolamine, n-C12:0) (LPLIPAL2ATE120)
   2-Acyl-sn-glycero-3-phosphoethanolamine (n-C12:0) + Phosphatidylglycerol (didodecanoyl, n-C12:0) -> Acyl phosphatidylglycerol (n-C12:0) + Sn-Glycero-3-phosphoethanolamine  (cytosol)
   Genes: pldB
   MetaNetX MNXR101169

12. Glycerophosphodiester phosphodiesterase (Glycerophosphoethanolamine) (GPDDA2), EC 3.1.4.2, 3.1.4.46
   Sn-Glycero-3-phosphoethanolamine -> Ethanolamine + Glycerol 3-phosphate  (cytosol)
   Genes: ugpQ
   KEGG R01470; MetaNetX MNXR100411

13. Glycerol-3-phosphate acyltransferase (C14:0) (G3PAT140), EC 2.3.1.15
   Glycerol 3-phosphate + Myristoyl-ACP (n-C14:0ACP) -> 1-tetradecanoyl-sn-glycerol 3-phosphate + Acyl carrier protein  (cytosol)
   Genes: plsB
   MetaNetX MNXR99855

14. 1-tetradecanoyl-sn-glycerol 3-phosphate O-acyltransferase (n-C14:0) (AGPAT140), EC 2.3.1.51
   1-tetradecanoyl-sn-glycerol 3-phosphate + Myristoyl-ACP (n-C14:0ACP) -> Acyl carrier protein + 1,2-ditetradecanoyl-sn-glycerol 3-phosphate  (cytosol)
   Genes: plsC
   MetaNetX MNXR95559

15. CDP-diacylglycerol synthetase (n-C14:0) (DASYN140), EC 2.7.7.41
   1,2-ditetradecanoyl-sn-glycerol 3-phosphate -> CDP-1,2-ditetradecanoylglycerol  (cytosol)
   Genes: cdsA
   MetaNetX MNXR97155

16. CDP-Diacylglycerol pyrophostatase (n-C14:0) (CDAPPA140), EC 3.6.1.26
   CDP-1,2-ditetradecanoylglycerol -> CMP + 1,2-ditetradecanoyl-sn-glycerol 3-phosphate  (cytosol)
   Genes: cdh
   MetaNetX MNXR96501

17. Phosphatidate phosphatase (n-C14:0) (PAPA140)
   1,2-ditetradecanoyl-sn-glycerol 3-phosphate -> 1,2-Diacyl-sn-glycerol (ditetradecanoyl, n-C14:0)  (cytosol)
   Genes: pgpB
   MetaNetX MNXR102348

18. Diacylglycerol kinase (n-C14:0) (DAGK140)
   1,2-Diacyl-sn-glycerol (ditetradecanoyl, n-C14:0) -> 1,2-ditetradecanoyl-sn-glycerol 3-phosphate  (cytosol)
   Genes: dgkA
   MetaNetX MNXR97092

19. Phosphatidylglycerol synthase (n-C14:0) (PGSA140)
   CDP-1,2-ditetradecanoylglycerol + Glycerol 3-phosphate -> CMP + Phosphatidylglycerophosphate (ditetradecanoyl, n-C14:0)  (cytosol)
   Genes: pgsA
   MetaNetX MNXR102590

20. Phosphatidylglycerol phosphate phosphatase (n-C14:0) (PGPP140)
   Phosphatidylglycerophosphate (ditetradecanoyl, n-C14:0) -> Phosphatidylglycerol (ditetradecanoyl, n-C14:0)  (cytosol)
   Genes: pgpB or pgpA
   MetaNetX MNXR102561

21. Lysophospholipase L2 (acyltransferase, 2-acyl-glycerophosphoethanolamine, n-C14:0) (LPLIPAL2ATE140)
   2-Acyl-sn-glycero-3-phosphoethanolamine (n-C14:0) + Phosphatidylglycerol (ditetradecanoyl, n-C14:0) -> Acyl phosphatidylglycerol (n-C14:0) + Sn-Glycero-3-phosphoethanolamine  (cytosol)
   Genes: pldB
   MetaNetX MNXR101170

22. Lysophospholipase L2 (acyltransferase, 2-acyl-glycerophosphoglycerol, n-C14:0) (LPLIPAL2ATG140)
   2-Acyl-sn-glycero-3-phosphoglycerol (n-C14:0) + Phosphatidylglycerol (ditetradecanoyl, n-C14:0) -> Acyl phosphatidylglycerol (n-C14:0) + Glycerophosphoglycerol  (cytosol)
   Genes: pldB
   MetaNetX MNXR101177

23. Glycerophosphodiester phosphodiesterase (Glycerophosphoglycerol) (GPDDA4), EC 3.1.4.46
   Glycerophosphoglycerol -> Glycerol 3-phosphate + Glycerol  (cytosol)
   Genes: ugpQ
   MetaNetX MNXR100413

24. Glycerol-3-phosphate acyltransferase (C14:1) (G3PAT141), EC 2.3.1.15
   Glycerol 3-phosphate + Cis-tetradec-7-enoyl-[acyl-carrier protein] (n-C14:1) -> 1-tetradec-7-enoyl-sn-glycerol 3-phosphate + Acyl carrier protein  (cytosol)
   Genes: plsB
   MetaNetX MNXR99856

25. 1-tetradec-7-enoyl-sn-glycerol 3-phosphate O-acyltransferase (n-C14:1) (AGPAT141), EC 2.3.1.51
   1-tetradec-7-enoyl-sn-glycerol 3-phosphate + Cis-tetradec-7-enoyl-[acyl-carrier protein] (n-C14:1) -> Acyl carrier protein + 1,2-ditetradec-7-enoyl-sn-glycerol 3-phosphate  (cytosol)
   Genes: plsC
   MetaNetX MNXR95560

26. CDP-diacylglycerol synthetase (n-C14:1) (DASYN141), EC 2.7.7.41
   1,2-ditetradec-7-enoyl-sn-glycerol 3-phosphate -> CDP-1,2-ditetradec-7-enoylglycerol  (cytosol)
   Genes: cdsA
   MetaNetX MNXR97156

27. CDP-Diacylglycerol pyrophostatase (n-C14:1) (CDAPPA141), EC 3.6.1.26
   CDP-1,2-ditetradec-7-enoylglycerol -> CMP + 1,2-ditetradec-7-enoyl-sn-glycerol 3-phosphate  (cytosol)
   Genes: cdh
   MetaNetX MNXR96502

28. Phosphatidate phosphatase (n-C14:1) (PAPA141)
   1,2-ditetradec-7-enoyl-sn-glycerol 3-phosphate -> 1,2-Diacyl-sn-glycerol (ditetradec-7-enoyl, n-C14:1)  (cytosol)
   Genes: pgpB
   MetaNetX MNXR102349

29. Diacylglycerol kinase (n-C14:1) (DAGK141)
   1,2-Diacyl-sn-glycerol (ditetradec-7-enoyl, n-C14:1) -> 1,2-ditetradec-7-enoyl-sn-glycerol 3-phosphate  (cytosol)
   Genes: dgkA
   MetaNetX MNXR97093

30. Phosphatidylglycerol synthase (n-C14:1) (PGSA141)
   CDP-1,2-ditetradec-7-enoylglycerol + Glycerol 3-phosphate -> CMP + Phosphatidylglycerophosphate (ditetradec-7-enoyl, n-C14:1)  (cytosol)
   Genes: pgsA
   MetaNetX MNXR102591

31. Phosphatidylglycerol phosphate phosphatase (n-C14:1) (PGPP141)
   Phosphatidylglycerophosphate (ditetradec-7-enoyl, n-C14:1) -> Phosphatidylglycerol (ditetradec-7-enoyl, n-C14:1)  (cytosol)
   Genes: pgpA or pgpB
   MetaNetX MNXR102562

32. Lysophospholipase L2 (acyltransferase, 2-acyl-glycerophosphoethanolamine, n-C14:1) (LPLIPAL2ATE141)
   2-Acyl-sn-glycero-3-phosphoethanolamine (n-C14:1) + Phosphatidylglycerol (ditetradec-7-enoyl, n-C14:1) -> Acyl phosphatidylglycerol (n-C14:1) + Sn-Glycero-3-phosphoethanolamine  (cytosol)
   Genes: pldB
   MetaNetX MNXR101171

33. Lysophospholipase L2 (acyltransferase, 2-acyl-glycerophosphoglycerol, n-C14:1) (LPLIPAL2ATG141)
   2-Acyl-sn-glycero-3-phosphoglycerol (n-C14:1) + Phosphatidylglycerol (ditetradec-7-enoyl, n-C14:1) -> Acyl phosphatidylglycerol (n-C14:1) + Glycerophosphoglycerol  (cytosol)
   Genes: pldB
   MetaNetX MNXR101178

34. Phosphatidylserine syntase (n-C14:1) (PSSA141)
   CDP-1,2-ditetradec-7-enoylglycerol + L-Serine -> CMP + Phosphatidylserine (ditetradec-7-enoyl, n-C14:1)  (cytosol)
   Genes: pssA
   MetaNetX MNXR103268

35. Phosphatidylserine decarboxylase (n-C14:1) (PSD141)
   Phosphatidylserine (ditetradec-7-enoyl, n-C14:1) -> Phosphatidylethanolamine (ditetradec-7-enoyl, n-C14:1)  (cytosol)
   Genes: psd
   MetaNetX MNXR103231

36. Glycerol-3-phosphate acyltransferase (C16:0) (G3PAT160), EC 2.3.1.15
   Glycerol 3-phosphate + Palmitoyl-ACP (n-C16:0ACP) -> 1-hexadecanoyl-sn-glycerol 3-phosphate + Acyl carrier protein  (cytosol)
   Genes: plsB
   MetaNetX MNXR99857

37. 1-hexadecanoyl-sn-glycerol 3-phosphate O-acyltransferase (n-C16:0) (AGPAT160), EC 2.3.1.51
   1-hexadecanoyl-sn-glycerol 3-phosphate + Palmitoyl-ACP (n-C16:0ACP) -> Acyl carrier protein + 1,2-dihexadecanoyl-sn-glycerol 3-phosphate  (cytosol)
   Genes: plsC
   MetaNetX MNXR95561

38. CDP-diacylglycerol synthetase (n-C16:0) (DASYN160), EC 2.7.7.41
   1,2-dihexadecanoyl-sn-glycerol 3-phosphate -> CDP-1,2-dihexadecanoylglycerol  (cytosol)
   Genes: cdsA
   MetaNetX MNXR97157

39. CDP-Diacylglycerol pyrophostatase (n-C16:0) (CDAPPA160), EC 3.6.1.26
   CDP-1,2-dihexadecanoylglycerol -> CMP + 1,2-dihexadecanoyl-sn-glycerol 3-phosphate  (cytosol)
   Genes: cdh
   MetaNetX MNXR96503

40. Phosphatidate phosphatase (n-C16:0) (PAPA160), EC 3.1.3.4
   1,2-dihexadecanoyl-sn-glycerol 3-phosphate -> 1,2-Diacyl-sn-glycerol (dihexadecanoyl, n-C16:0)  (cytosol)
   Genes: pgpB
   MetaNetX MNXR102350

41. Diacylglycerol kinase (n-C16:0) (DAGK160), EC 2.7.1.107
   1,2-Diacyl-sn-glycerol (dihexadecanoyl, n-C16:0) -> 1,2-dihexadecanoyl-sn-glycerol 3-phosphate  (cytosol)
   Genes: dgkA
   MetaNetX MNXR97094

42. Phosphatidylglycerol synthase (n-C16:0) (PGSA160), EC 2.7.8.5
   CDP-1,2-dihexadecanoylglycerol + Glycerol 3-phosphate -> CMP + Phosphatidylglycerophosphate (dihexadecanoyl, n-C16:0)  (cytosol)
   Genes: pgsA
   MetaNetX MNXR102592

43. Phosphatidylglycerol phosphate phosphatase (n-C16:0) (PGPP160), EC 3.1.3.27
   Phosphatidylglycerophosphate (dihexadecanoyl, n-C16:0) -> Phosphatidylglycerol (dihexadecanoyl, n-C16:0)  (cytosol)
   Genes: pgpA or pgpB
   MetaNetX MNXR102563

44. Lysophospholipase L2 (acyltransferase, 2-acyl-glycerophosphoethanolamine, n-C16:0) (LPLIPAL2ATE160)
   2-Acyl-sn-glycero-3-phosphoethanolamine (n-C16:0) + Phosphatidylglycerol (dihexadecanoyl, n-C16:0) -> Acyl phosphatidylglycerol (n-C16:0) + Sn-Glycero-3-phosphoethanolamine  (cytosol)
   Genes: pldB
   MetaNetX MNXR101172

45. Lysophospholipase L2 (acyltransferase, 2-acyl-glycerophosphoglycerol, n-C16:0) (LPLIPAL2ATG160)
   2-Acyl-sn-glycero-3-phosphoglycerol (n-C16:0) + Phosphatidylglycerol (dihexadecanoyl, n-C16:0) -> Acyl phosphatidylglycerol (n-C16:0) + Glycerophosphoglycerol  (cytosol)
   Genes: pldB
   MetaNetX MNXR101179

46. Phosphatidylserine syntase (n-C16:0) (PSSA160), EC 2.7.8.8
   CDP-1,2-dihexadecanoylglycerol + L-Serine -> CMP + Phosphatidylserine (dihexadecanoyl, n-C16:0)  (cytosol)
   Genes: pssA
   MetaNetX MNXR103269

47. Phosphatidylserine decarboxylase (n-C16:0) (PSD160), EC 4.1.1.65
   Phosphatidylserine (dihexadecanoyl, n-C16:0) -> Phosphatidylethanolamine (dihexadecanoyl, n-C16:0)  (cytosol)
   Genes: psd
   MetaNetX MNXR103232

48. Glycerol-3-phosphate acyltransferase (C16:1) (G3PAT161), EC 2.3.1.15
   Glycerol 3-phosphate + Cis-hexadec-9-enoyl-[acyl-carrier protein] (n-C16:1) -> 1-hexadec-9-enoyl-sn-glycerol 3-phosphate + Acyl carrier protein  (cytosol)
   Genes: plsB
   MetaNetX MNXR99859

49. 1-hexadec-7-enoyl-sn-glycerol 3-phosphate O-acyltransferase (n-C16:1) (AGPAT161), EC 2.3.1.51
   1-hexadec-9-enoyl-sn-glycerol 3-phosphate + Cis-hexadec-9-enoyl-[acyl-carrier protein] (n-C16:1) -> Acyl carrier protein + 1,2-dihexadec-9-enoyl-sn-glycerol 3-phosphate  (cytosol)
   Genes: plsC
   MetaNetX MNXR95564

50. CDP-diacylglycerol synthetase (n-C16:1) (DASYN161), EC 2.7.7.41
   1,2-dihexadec-9-enoyl-sn-glycerol 3-phosphate -> CDP-1,2-dihexadec-9-enoylglycerol  (cytosol)
   Genes: cdsA
   MetaNetX MNXR97159

51. CDP-Diacylglycerol pyrophostatase (n-C16:1) (CDAPPA161), EC 3.6.1.26
   CDP-1,2-dihexadec-9-enoylglycerol -> CMP + 1,2-dihexadec-9-enoyl-sn-glycerol 3-phosphate  (cytosol)
   Genes: cdh
   MetaNetX MNXR96505

52. Phosphatidate phosphatase (n-C16:1) (PAPA161)
   1,2-dihexadec-9-enoyl-sn-glycerol 3-phosphate -> 1,2-Diacyl-sn-glycerol (dihexadec-9-enoyl, n-C16:1)  (cytosol)
   Genes: pgpB
   MetaNetX MNXR102353

53. Diacylglycerol kinase (n-C16:1) (DAGK161)
   1,2-Diacyl-sn-glycerol (dihexadec-9-enoyl, n-C16:1) -> 1,2-dihexadec-9-enoyl-sn-glycerol 3-phosphate  (cytosol)
   Genes: dgkA
   MetaNetX MNXR97097

54. Phosphatidylglycerol synthase (n-C16:1) (PGSA161), EC 2.7.8.5
   CDP-1,2-dihexadec-9-enoylglycerol + Glycerol 3-phosphate -> CMP + Phosphatidylglycerophosphate (dihexadec-9-enoyl, n-C16:1)  (cytosol)
   Genes: pgsA
   MetaNetX MNXR102594

55. Phosphatidylglycerol phosphate phosphatase (n-C16:1) (PGPP161), EC 3.1.3.27
   Phosphatidylglycerophosphate (dihexadec-9-enoyl, n-C16:1) -> Phosphatidylglycerol (dihexadec-9-enoyl, n-C16:1)  (cytosol)
   Genes: pgpB or pgpA
   MetaNetX MNXR102565

56. Cyclopropane fatty acid synthase (Phosphatidylglycerol, n-C16:0) (CFAS160G), EC 2.1.1.79
   2 S-Adenosyl-L-methionine + Phosphatidylglycerol (dihexadec-9-enoyl, n-C16:1) -> 2 S-Adenosyl-L-homocysteine + Cyclopropane phosphatidylglycerol (dihexadec-9,10-cyclo-anoyl, n-C16:0 cyclo)  (cytosol)
   Genes: cfa
   MetaNetX MNXR96653

57. Lysophospholipase L2 (acyltransferase, 2-acyl-glycerophosphoethanolamine, n-C16:1) (LPLIPAL2ATE161)
   2-Acyl-sn-glycero-3-phosphoethanolamine (n-C16:1) + Phosphatidylglycerol (dihexadec-9-enoyl, n-C16:1) -> Acyl phosphatidylglycerol (n-C16:1) + Sn-Glycero-3-phosphoethanolamine  (cytosol)
   Genes: pldB
   MetaNetX MNXR101173

58. Lysophospholipase L2 (acyltransferase, 2-acyl-glycerophosphoglycerol, n-C16:1) (LPLIPAL2ATG161)
   2-Acyl-sn-glycero-3-phosphoglycerol (n-C16:1) + Phosphatidylglycerol (dihexadec-9-enoyl, n-C16:1) -> Acyl phosphatidylglycerol (n-C16:1) + Glycerophosphoglycerol  (cytosol)
   Genes: pldB
   MetaNetX MNXR101180

59. Phosphatidylserine syntase (n-C16:1) (PSSA161), EC 2.7.8.8
   CDP-1,2-dihexadec-9-enoylglycerol + L-Serine -> CMP + Phosphatidylserine (dihexadec-9-enoyl, n-C16:1)  (cytosol)
   Genes: pssA
   MetaNetX MNXR103270

60. Phosphatidylserine decarboxylase (n-C16:1) (PSD161), EC 4.1.1.65
   Phosphatidylserine (dihexadec-9-enoyl, n-C16:1) -> Phosphatidylethanolamine (dihexadec-9enoyl, n-C16:1)  (cytosol)
   Genes: psd
   MetaNetX MNXR103233

61. Cyclopropane fatty acid synthase (Phosphatidylethanolamine, n-C16:0) (CFAS160E), EC 2.1.1.79
   2 S-Adenosyl-L-methionine + Phosphatidylethanolamine (dihexadec-9enoyl, n-C16:1) -> 2 S-Adenosyl-L-homocysteine + Cyclopropane phosphatidylethanolamine (dihexadec-9,10-cyclo-anoyl, n-C16:0 cyclo)  (cytosol)
   Genes: cfa
   MetaNetX MNXR96652

62. Glycerol-3-phosphate acyltransferase (C18:0) (G3PAT180), EC 2.3.1.15
   Glycerol 3-phosphate + Octadecanoyl-ACP (n-C18:0ACP) -> 1-octadecanoyl-sn-glycerol 3-phosphate + Acyl carrier protein  (cytosol)
   Genes: plsB
   MetaNetX MNXR99860

63. 1-octadecanoyl-sn-glycerol 3-phosphate O-acyltransferase (n-C18:0) (AGPAT180), EC 2.3.1.51
   1-octadecanoyl-sn-glycerol 3-phosphate + Octadecanoyl-ACP (n-C18:0ACP) -> Acyl carrier protein + 1,2-dioctadecanoyl-sn-glycerol 3-phosphate  (cytosol)
   Genes: plsC
   MetaNetX MNXR95565

64. CDP-diacylglycerol synthetase (n-C18:0) (DASYN180), EC 2.7.7.41
   1,2-dioctadecanoyl-sn-glycerol 3-phosphate -> CDP-1,2-dioctadecanoylglycerol  (cytosol)
   Genes: cdsA
   MetaNetX MNXR97160

65. CDP-Diacylglycerol pyrophostatase (n-C18:0) (CDAPPA180), EC 3.6.1.26
   CDP-1,2-dioctadecanoylglycerol -> CMP + 1,2-dioctadecanoyl-sn-glycerol 3-phosphate  (cytosol)
   Genes: cdh
   MetaNetX MNXR96506

66. Phosphatidate phosphatase (n-C18:0) (PAPA180)
   1,2-dioctadecanoyl-sn-glycerol 3-phosphate -> 1,2-Diacyl-sn-glycerol (dioctadecanoyl, n-C18:0)  (cytosol)
   Genes: pgpB
   MetaNetX MNXR102354

67. Diacylglycerol kinase (n-C18:0) (DAGK180)
   1,2-Diacyl-sn-glycerol (dioctadecanoyl, n-C18:0) -> 1,2-dioctadecanoyl-sn-glycerol 3-phosphate  (cytosol)
   Genes: dgkA
   MetaNetX MNXR97098

68. Phosphatidylglycerol synthase (n-C18:0) (PGSA180), EC 2.7.8.5
   CDP-1,2-dioctadecanoylglycerol + Glycerol 3-phosphate -> CMP + Phosphatidylglycerophosphate (dioctadecanoyl, n-C18:0)  (cytosol)
   Genes: pgsA
   MetaNetX MNXR102595

69. Phosphatidylglycerol phosphate phosphatase (n-C18:0) (PGPP180), EC 3.1.3.27
   Phosphatidylglycerophosphate (dioctadecanoyl, n-C18:0) -> Phosphatidylglycerol (dioctadecanoyl, n-C18:0)  (cytosol)
   Genes: pgpA or pgpB
   MetaNetX MNXR102566

70. Lysophospholipase L2 (acyltransferase, 2-acyl-glycerophosphoethanolamine, n-C18:0) (LPLIPAL2ATE180)
   2-Acyl-sn-glycero-3-phosphoethanolamine (n-C18:0) + Phosphatidylglycerol (dioctadecanoyl, n-C18:0) -> Acyl phosphatidylglycerol (n-C18:0) + Sn-Glycero-3-phosphoethanolamine  (cytosol)
   Genes: pldB
   MetaNetX MNXR101174

71. Lysophospholipase L2 (acyltransferase, 2-acyl-glycerophosphoglycerol, n-C18:0) (LPLIPAL2ATG180)
   2-Acyl-sn-glycero-3-phosphoglycerol (n-C18:0) + Phosphatidylglycerol (dioctadecanoyl, n-C18:0) -> Acyl phosphatidylglycerol (n-C18:0) + Glycerophosphoglycerol  (cytosol)
   Genes: pldB
   MetaNetX MNXR101181

72. Phosphatidylserine syntase (n-C18:0) (PSSA180), EC 2.7.8.8
   CDP-1,2-dioctadecanoylglycerol + L-Serine -> CMP + Phosphatidylserine (dioctadecanoyl, n-C18:0)  (cytosol)
   Genes: pssA
   MetaNetX MNXR103271

73. Phosphatidylserine decarboxylase (n-C18:0) (PSD180), EC 4.1.1.65
   Phosphatidylserine (dioctadecanoyl, n-C18:0) -> Phosphatidylethanolamine (dioctadecanoyl, n-C18:0)  (cytosol)
   Genes: psd
   MetaNetX MNXR103234

74. Glycerol-3-phosphate acyltransferase (C18:1) (G3PAT181), EC 2.3.1.15
   Glycerol 3-phosphate + Cis-octadec-11-enoyl-[acyl-carrier protein] (n-C18:1) -> 1-octadec-11-enoyl-sn-glycerol 3-phosphate + Acyl carrier protein  (cytosol)
   Genes: plsB
   MetaNetX MNXR99862

75. 1-octadec-7-enoyl-sn-glycerol 3-phosphate O-acyltransferase (n-C18:1) (AGPAT181), EC 2.3.1.51
   1-octadec-11-enoyl-sn-glycerol 3-phosphate + Cis-octadec-11-enoyl-[acyl-carrier protein] (n-C18:1) -> Acyl carrier protein + 1,2-dioctadec-11-enoyl-sn-glycerol 3-phosphate  (cytosol)
   Genes: plsC
   MetaNetX MNXR95567

76. CDP-diacylglycerol synthetase (n-C18:1) (DASYN181), EC 2.7.7.41
   1,2-dioctadec-11-enoyl-sn-glycerol 3-phosphate -> CDP-1,2-dioctadec-11-enoylglycerol  (cytosol)
   Genes: cdsA
   MetaNetX MNXR97161

77. CDP-Diacylglycerol pyrophostatase (n-C18:1) (CDAPPA181), EC 3.6.1.26
   CDP-1,2-dioctadec-11-enoylglycerol -> CMP + 1,2-dioctadec-11-enoyl-sn-glycerol 3-phosphate  (cytosol)
   Genes: cdh
   MetaNetX MNXR96507

78. Phosphatidate phosphatase (n-C18:1) (PAPA181)
   1,2-dioctadec-11-enoyl-sn-glycerol 3-phosphate -> 1,2-Diacyl-sn-glycerol (dioctadec-11-enoyl, n-C18:1)  (cytosol)
   Genes: pgpB
   MetaNetX MNXR102356

79. Diacylglycerol kinase (n-C18:1) (DAGK181)
   1,2-Diacyl-sn-glycerol (dioctadec-11-enoyl, n-C18:1) -> 1,2-dioctadec-11-enoyl-sn-glycerol 3-phosphate  (cytosol)
   Genes: dgkA
   MetaNetX MNXR97100

80. Phosphatidylglycerol synthase (n-C18:1) (PGSA181), EC 2.7.8.5
   CDP-1,2-dioctadec-11-enoylglycerol + Glycerol 3-phosphate -> CMP + Phosphatidylglycerophosphate (dioctadec-11-enoyl, n-C18:1)  (cytosol)
   Genes: pgsA
   MetaNetX MNXR102596

81. Phosphatidylglycerol phosphate phosphatase (n-C18:1) (PGPP181), EC 3.1.3.27
   Phosphatidylglycerophosphate (dioctadec-11-enoyl, n-C18:1) -> Phosphatidylglycerol (dioctadec-11-enoyl, n-C18:1)  (cytosol)
   Genes: pgpB or pgpA
   MetaNetX MNXR102567

82. Cyclopropane fatty acid synthase (Phosphatidylglycerol, n-C18:0) (CFAS180G), EC 2.1.1.79
   2 S-Adenosyl-L-methionine + Phosphatidylglycerol (dioctadec-11-enoyl, n-C18:1) -> 2 S-Adenosyl-L-homocysteine + Cyclopropane phosphatidylglycerol (dioctadec-11,12-cyclo-anoyl, n-C18:0 cyclo)  (cytosol)
   Genes: cfa
   MetaNetX MNXR96655

83. Lysophospholipase L2 (acyltransferase, 2-acyl-glycerophosphoethanolamine, n-C18:1) (LPLIPAL2ATE181)
   2-Acyl-sn-glycero-3-phosphoethanolamine (n-C18:1) + Phosphatidylglycerol (dioctadec-11-enoyl, n-C18:1) -> Acyl phosphatidylglycerol (n-C18:1) + Sn-Glycero-3-phosphoethanolamine  (cytosol)
   Genes: pldB
   MetaNetX MNXR101175

84. Lysophospholipase L2 (acyltransferase, 2-acyl-glycerophosphoglycerol, n-C18:1) (LPLIPAL2ATG181)
   2-Acyl-sn-glycero-3-phosphoglycerol (n-C18:1) + Phosphatidylglycerol (dioctadec-11-enoyl, n-C18:1) -> Acyl phosphatidylglycerol (n-C18:1) + Glycerophosphoglycerol  (cytosol)
   Genes: pldB
   MetaNetX MNXR101182

85. Phosphatidylserine syntase (n-C18:1) (PSSA181), EC 2.7.8.8
   CDP-1,2-dioctadec-11-enoylglycerol + L-Serine -> CMP + Phosphatidylserine (dioctadec-11-enoyl, n-C18:1)  (cytosol)
   Genes: pssA
   MetaNetX MNXR103272

86. Phosphatidylserine decarboxylase (n-C18:1) (PSD181), EC 4.1.1.65
   Phosphatidylserine (dioctadec-11-enoyl, n-C18:1) -> Phosphatidylethanolamine (dioctadec-11-enoyl, n-C18:1)  (cytosol)
   Genes: psd
   MetaNetX MNXR103235

87. Cyclopropane fatty acid synthase (Phosphatidylethanolamine, n-C18:0) (CFAS180E), EC 2.1.1.79
   2 S-Adenosyl-L-methionine + Phosphatidylethanolamine (dioctadec-11-enoyl, n-C18:1) -> 2 S-Adenosyl-L-homocysteine + Cyclopropane phosphatidylethanolamine (dioctadec-11,12-cyclo-anoyl, n-C18:0 cyclo)  (cytosol)
   Genes: cfa
   MetaNetX MNXR96654

88. Phosphatidylserine syntase (n-C14:0) (PSSA140)
   CDP-1,2-ditetradecanoylglycerol + L-Serine -> CMP + Phosphatidylserine (ditetradecanoyl, n-C14:0)  (cytosol)
   Genes: pssA
   MetaNetX MNXR103267

89. Phosphatidylserine decarboxylase (n-C14:0) (PSD140)
   Phosphatidylserine (ditetradecanoyl, n-C14:0) -> Phosphatidylethanolamine (ditetradecanoyl, n-C14:0)  (cytosol)
   Genes: psd
   MetaNetX MNXR103230

90. Lysophospholipase L2 (acyltransferase, 2-acyl-glycerophosphoglycerol, n-C12:0) (LPLIPAL2ATG120)
   2-Acyl-sn-glycero-3-phosphoglycerol (n-C12:0) + Phosphatidylglycerol (didodecanoyl, n-C12:0) -> Acyl phosphatidylglycerol (n-C12:0) + Glycerophosphoglycerol  (cytosol)
   Genes: pldB
   MetaNetX MNXR101176

91. Phosphatidylserine syntase (n-C12:0) (PSSA120), EC 2.7.8.8
   CDP-1,2-didodecanoylglycerol + L-Serine -> CMP + Phosphatidylserine (didodecanoyl, n-C12:0)  (cytosol)
   Genes: pssA
   MetaNetX MNXR103266

92. Phosphatidylserine decarboxylase (n-C12:0) (PSD120), EC 4.1.1.65
   Phosphatidylserine (didodecanoyl, n-C12:0) -> Phosphatidylethanolamine (didodecanoyl, n-C12:0)  (cytosol)
   Genes: psd
   MetaNetX MNXR103229

93. Glycerophosphodiester phosphodiesterase (Glycerophosphocholine) (GPDDA1pp), EC 3.1.4.2, 3.1.4.46
   Sn-Glycero-3-phosphocholine -> Choline + Glycerol 3-phosphate  (periplasm)
   Genes: glpQ
   KEGG R01030; MetaNetX MNXR100410

94. Glycerophosphodiester phosphodiesterase (Glycerophosphoserine) (GPDDA3), EC 3.1.4.46
   Glycerophosphoserine -> Glycerol 3-phosphate + L-Serine  (cytosol)
   Genes: ugpQ
   MetaNetX MNXR100412

95. Glycerophosphodiester phosphodiesterase (Glycerophosphoserine) (GPDDA3pp), EC 3.1.4.46
   Glycerophosphoserine -> Glycerol 3-phosphate + L-Serine  (periplasm)
   Genes: glpQ
   MetaNetX MNXR100412

96. Glycerophosphodiester phosphodiesterase (Glycerophosphoinositol) (GPDDA5), EC 3.1.4.44
   Sn-Glycero-3-phospho-1-inositol -> Glycerol 3-phosphate + Myo-Inositol  (cytosol)
   Genes: ugpQ
   KEGG R01193; MetaNetX MNXR100414

97. Glycerophosphodiester phosphodiesterase (Glycerophosphoinositol) (GPDDA5pp), EC 3.1.4.44
   Sn-Glycero-3-phospho-1-inositol -> Glycerol 3-phosphate + Myo-Inositol  (periplasm)
   Genes: glpQ
   KEGG R01193; MetaNetX MNXR100414

98. Lysophospholipase L2 (2-acylglycerophosphotidate, n-C12:0) (LPLIPAL2A120), EC 3.1.1.5
   2-dodecanoyl-sn-glycerol 3-phosphate -> Dodecanoate (n-C12:0) + Glycerol 3-phosphate  (cytosol)
   Genes: pldB
   MetaNetX MNXR101162

99. 2-acyl-glycerophospho-ethanolamine acyltransferase (n-C12:0) (2AGPEAT120)
   2-Acyl-sn-glycero-3-phosphoethanolamine (n-C12:0) + Dodecanoate (n-C12:0) -> Phosphatidylethanolamine (didodecanoyl, n-C12:0)  (cytosol)
   Genes: aas
   MetaNetX MNXR94757

100. 2-acyl-glycerophospho-glycerol acyltransferase (n-C12:0) (2AGPGAT120)
   2-Acyl-sn-glycero-3-phosphoglycerol (n-C12:0) + Dodecanoate (n-C12:0) -> Phosphatidylglycerol (didodecanoyl, n-C12:0)  (cytosol)
   Genes: aas
   MetaNetX MNXR94771

101. Lysophospholipase L2 (2-acylglycerophosphotidate, n-C14:0) (LPLIPAL2A140), EC 3.1.1.5
   2-tetradecanoyl-sn-glycerol 3-phosphate -> Glycerol 3-phosphate + Tetradecanoate (n-C14:0)  (cytosol)
   Genes: pldB
   MetaNetX MNXR101163

102. 2-acyl-glycerophospho-ethanolamine acyltransferase (n-C14:0) (2AGPEAT140)
   2-Acyl-sn-glycero-3-phosphoethanolamine (n-C14:0) + Tetradecanoate (n-C14:0) -> Phosphatidylethanolamine (ditetradecanoyl, n-C14:0)  (cytosol)
   Genes: aas
   MetaNetX MNXR94758

103. 2-acyl-glycerophospho-glycerol acyltransferase (n-C14:0) (2AGPGAT140)
   2-Acyl-sn-glycero-3-phosphoglycerol (n-C14:0) + Tetradecanoate (n-C14:0) -> Phosphatidylglycerol (ditetradecanoyl, n-C14:0)  (cytosol)
   Genes: aas
   MetaNetX MNXR94772

104. Lysophospholipase L2 (2-acylglycerophosphotidate, n-C14:1) (LPLIPAL2A141), EC 3.1.1.5
   2-tetradec-7-enoyl-sn-glycerol 3-phosphate -> Glycerol 3-phosphate + Tetradecenoate (n-C14:1)  (cytosol)
   Genes: pldB
   MetaNetX MNXR101164

105. 2-acyl-glycerophospho-ethanolamine acyltransferase (n-C14:1) (2AGPEAT141)
   2-Acyl-sn-glycero-3-phosphoethanolamine (n-C14:1) + Tetradecenoate (n-C14:1) -> Phosphatidylethanolamine (ditetradec-7-enoyl, n-C14:1)  (cytosol)
   Genes: aas
   MetaNetX MNXR94759

106. 2-acyl-glycerophospho-glycerol acyltransferase (n-C14:1) (2AGPGAT141)
   2-Acyl-sn-glycero-3-phosphoglycerol (n-C14:1) + Tetradecenoate (n-C14:1) -> Phosphatidylglycerol (ditetradec-7-enoyl, n-C14:1)  (cytosol)
   Genes: aas
   MetaNetX MNXR94773

107. Lysophospholipase L2 (2-acylglycerophosphotidate, n-C16:0) (LPLIPAL2A160), EC 3.1.1.5
   2-hexadecanoyl-sn-glycerol 3-phosphate -> Glycerol 3-phosphate + Hexadecanoate (n-C16:0)  (cytosol)
   Genes: pldB
   MetaNetX MNXR101165

108. 2-acyl-glycerophospho-ethanolamine acyltransferase (n-C16:0) (2AGPEAT160), EC 2.3.1.40
   2-Acyl-sn-glycero-3-phosphoethanolamine (n-C16:0) + Hexadecanoate (n-C16:0) -> Phosphatidylethanolamine (dihexadecanoyl, n-C16:0)  (cytosol)
   Genes: aas
   MetaNetX MNXR94760

109. 2-acyl-glycerophospho-glycerol acyltransferase (n-C16:0) (2AGPGAT160)
   2-Acyl-sn-glycero-3-phosphoglycerol (n-C16:0) + Hexadecanoate (n-C16:0) -> Phosphatidylglycerol (dihexadecanoyl, n-C16:0)  (cytosol)
   Genes: aas
   MetaNetX MNXR94774

110. Lysophospholipase L2 (2-acylglycerophosphotidate, n-C16:1) (LPLIPAL2A161)
   2-hexadec-9-enoyl-sn-glycerol 3-phosphate -> Glycerol 3-phosphate + Hexadecenoate (n-C16:1)  (cytosol)
   Genes: pldB
   MetaNetX MNXR101166

111. 2-acyl-glycerophospho-ethanolamine acyltransferase (n-C16:1) (2AGPEAT161)
   2-Acyl-sn-glycero-3-phosphoethanolamine (n-C16:1) + Hexadecenoate (n-C16:1) -> Phosphatidylethanolamine (dihexadec-9enoyl, n-C16:1)  (cytosol)
   Genes: aas
   MetaNetX MNXR94761

112. 2-acyl-glycerophospho-glycerol acyltransferase (n-C16:1) (2AGPGAT161)
   2-Acyl-sn-glycero-3-phosphoglycerol (n-C16:1) + Hexadecenoate (n-C16:1) -> Phosphatidylglycerol (dihexadec-9-enoyl, n-C16:1)  (cytosol)
   Genes: aas
   MetaNetX MNXR94775

113. Lysophospholipase L2 (2-acylglycerophosphotidate, n-C18:0) (LPLIPAL2A180), EC 3.1.1.5
   2-octadecanoyl-sn-glycerol 3-phosphate -> Glycerol 3-phosphate + Octadecanoate (n-C18:0)  (cytosol)
   Genes: pldB
   MetaNetX MNXR101167

114. 2-acyl-glycerophospho-ethanolamine acyltransferase (n-C18:0) (2AGPEAT180), EC 2.3.1.40
   2-Acyl-sn-glycero-3-phosphoethanolamine (n-C18:0) + Octadecanoate (n-C18:0) -> Phosphatidylethanolamine (dioctadecanoyl, n-C18:0)  (cytosol)
   Genes: aas
   MetaNetX MNXR94762

115. 2-acyl-glycerophospho-glycerol acyltransferase (n-C18:0) (2AGPGAT180)
   2-Acyl-sn-glycero-3-phosphoglycerol (n-C18:0) + Octadecanoate (n-C18:0) -> Phosphatidylglycerol (dioctadecanoyl, n-C18:0)  (cytosol)
   Genes: aas
   MetaNetX MNXR94776

116. Lysophospholipase L2 (2-acylglycerophosphotidate, n-C18:1) (LPLIPAL2A181)
   2-octadec-11-enoyl-sn-glycerol 3-phosphate -> Glycerol 3-phosphate + Octadecenoate (n-C18:1)  (cytosol)
   Genes: pldB
   MetaNetX MNXR101168

117. 2-acyl-glycerophospho-ethanolamine acyltransferase (n-C18:1) (2AGPEAT181)
   2-Acyl-sn-glycero-3-phosphoethanolamine (n-C18:1) + Octadecenoate (n-C18:1) -> Phosphatidylethanolamine (dioctadec-11-enoyl, n-C18:1)  (cytosol)
   Genes: aas
   MetaNetX MNXR94763

118. 2-acyl-glycerophospho-glycerol acyltransferase (n-C18:1) (2AGPGAT181)
   2-Acyl-sn-glycero-3-phosphoglycerol (n-C18:1) + Octadecenoate (n-C18:1) -> Phosphatidylglycerol (dioctadec-11-enoyl, n-C18:1)  (cytosol)
   Genes: aas
   MetaNetX MNXR94777